A KEGG organism pathway
Organism: Pseudarthrobacter sp. NIBRBAC000502770 (Prokaryotes > Bacteria > Actinomycetota > Pseudarthrobacter)
The steps and any description are KEGG's general ones. This genome's genes are matched to them by orthology.
Only part of this genome's gene assignments is listed here.

Genes
  cydB (NIBR502770_05465): cytochrome bd ubiquinol oxidase subunit II [K00426; EC 7.1.1.7]
  atpB (NIBR502770_10080): F-type H+-transporting ATPase subunit a [K02108]
  atpE (NIBR502770_10075): F-type H+-transporting ATPase subunit c [K02110]
  atpD (NIBR502770_10050): F-type H+/Na+-transporting ATPase subunit beta [K02112; EC 7.1.2.2, 7.2.2.1]

This pathway is Oxidative phosphorylation - Pseudarthrobacter sp. NIBRBAC000502770.
KEGG pathway psnb00190
Class: Metabolism > Energy metabolism

Modules complete in this genome
  F-type ATPase, prokaryotes and chloroplasts (M00157)
